Phosphatidylcholine Biosynthesis PC(14:1(9Z)/20:0) (SMP0086771, PW087790)

Organism: Rattus norvegicus
Category: Metabolite Pathway / Metabolic
Propagated by homology from PW015128

Summary:
Phosphatidylcholines (PC) are a class of phospholipids that incorporate a phosphocholine headgroup into a diacylglycerol backbone. They are the most abundant phospholipid in eukaryotic cell membranes and has both structural and signalling roles. In eukaryotes, there exist two phosphatidylcholine biosynthesis pathways: the Kennedy pathway and the methylation pathway. The Kennedy pathway begins with the direct phosphorylation of free choline into phosphocholine followed by conversion into CDP-choline and subsequently phosphatidylcholine. It is the major synthesis route in animals. The methylation pathway involves the 3 successive methylations of phosphatidylethanolamine to form phosphatidylcholine. The first reaction of the Kennedy pathway involves the cytosol-localized enzyme choline/ethanolamine kinase catalyzing the conversion of choline into phosphocholine. Second, choline-phosphate cytidylyltransferase, localized to the endoplasmic reticulum membrane, catalyzes the conversion of phosphocholine to CDP-choline. Last, choline/ethanolaminephosphotransferase catalyzes phosphatidylcholine biosynthesis from CDP-choline. It requires either magnesium or manganese ions as cofactors. A parallel Kennedy pathway forms phosphatidylethanolamine from ethanolamine - the only difference being a different enzyme, ethanolamine-phosphate cytidylyltransferase, catalyzing the second step. Phosphatidylethanolamine is also synthesized from phosphatidylserine in the mitochondrial membrane by phosphatidylserine decarboxylase. Phosphatidylethanolamine funnels into the methylation pathway in which phosphatidylethanolamine N-methyltransferase (PEMT) then catalyzes three sequential N-methylation steps to convert phosphatidylethanolamine to phosphatidylcholine. PEMT uses S-adenosyl-L-methionine as a methyl donor.

Proteins:
Phosphatidylethanolamine N-methyltransferase (Pemt, Q08388); Phosphatidylserine decarboxylase proenzyme, mitochondrial (Pisd, D3ZAW2); Choline-phosphate cytidylyltransferase A (Pcyt1a, P19836); Ethanolamine-phosphate cytidylyltransferase (Pcyt2, O88637); Choline kinase alpha (Chka, Q01134); Cholinephosphotransferase 1 (Chpt1, Q66H21)

Metabolites:
Adenosine diphosphate; Adenosine triphosphate; CDP-Choline; CDP-Ethanolamine; Carbon dioxide; Choline; Cytidine monophosphate; Cytidine triphosphate; DG(14:1(9Z)/20:0/0:0); Ethanolamine; Hydrogen Ion; O-Phosphoethanolamine; PC(14:1(9Z)/20:0); PE(14:1(9Z)/20:0); PE-NMe(14:1(9Z)/20:0); PE-NMe2(14:1(9Z)/20:0); PS(14:1(9Z)/20:0); Phosphorylcholine; Pyrophosphate; S-Adenosylhomocysteine; S-Adenosylmethionine

Reactions and transport:
1. PS(14:1(9Z)/20:0) => PE(14:1(9Z)/20:0) + Carbon dioxide; catalyst: Phosphatidylserine decarboxylase proenzyme, mitochondrial (Pisd)
2. Transport: PE(14:1(9Z)/20:0) [Endoplasmic Reticulum Membrane] => PE(14:1(9Z)/20:0) [Mitochondrial membrane]
3. Transport: PE(14:1(9Z)/20:0) [Mitochondrial Inner Membrane] => PE(14:1(9Z)/20:0) [Mitochondrial membrane]
4. PE(14:1(9Z)/20:0) + S-Adenosylmethionine => S-Adenosylhomocysteine + PE-NMe(14:1(9Z)/20:0); catalyst: Phosphatidylethanolamine N-methyltransferase (Pemt)
5. PE-NMe(14:1(9Z)/20:0) + S-Adenosylmethionine => S-Adenosylhomocysteine + PE-NMe2(14:1(9Z)/20:0); catalyst: Phosphatidylethanolamine N-methyltransferase (Pemt); EC 2.1.1.71
6. S-Adenosylmethionine + PE-NMe2(14:1(9Z)/20:0) => S-Adenosylhomocysteine + PC(14:1(9Z)/20:0); catalyst: Phosphatidylethanolamine N-methyltransferase (Pemt); EC 2.1.1.71
7. Transport: PC(14:1(9Z)/20:0) [Endoplasmic Reticulum Membrane] => PC(14:1(9Z)/20:0) [Mitochondrial membrane]
8. Ethanolamine + Adenosine triphosphate => Adenosine diphosphate + Hydrogen Ion + O-Phosphoethanolamine; catalyst: Choline/ethanolamine kinase (Chka); EC 2.7.1.82
9. Cytidine triphosphate + O-Phosphoethanolamine => CDP-Ethanolamine + Pyrophosphate; catalyst: Ethanolamine-phosphate cytidylyltransferase (Pcyt2); EC 2.7.7.14
10. CDP-Ethanolamine + DG(14:1(9Z)/20:0/0:0) => Cytidine monophosphate + PE(14:1(9Z)/20:0); catalyst: Cholinephosphotransferase 1 (Chpt1)
11. Choline + Adenosine triphosphate => Adenosine diphosphate + Phosphorylcholine; catalyst: Choline/ethanolamine kinase (Chka)
12. Cytidine triphosphate + Phosphorylcholine => CDP-Choline + Pyrophosphate; catalyst: Choline-phosphate cytidylyltransferase (Pcyt1a); EC 2.7.7.15
13. DG(14:1(9Z)/20:0/0:0) + CDP-Choline => Cytidine monophosphate + PC(14:1(9Z)/20:0) + Hydrogen Ion; catalyst: Cholinephosphotransferase 1 (Chpt1)

References:
PMID 10493918, PMID 15489334, PMID 22673903, PMID 2166941, PMID 8381041